One subsystem of Lactobacillus fermentum Lf1 (Tjmoutinho/Lactobacillus), a genome-scale metabolic model of Limosilactobacillus fermentum Lf1: 4 reactions and 3 genes.
The model file names no subsystems; reactions are grouped by the subsystem or pathway that their identifiers have in BiGG, VMH, KEGG or MetaCyc, so a group may be only a fragment of its pathway.

- NADP + Glycolate <=> NADPH + Glyoxalate + H+ in the cytosol. Glycolate:NADP+ oxidoreductase (EC 1.1.1.26, 1.1.1.79), encoded by 1318629_._3_._peg_._148 and 1318629_._3_._peg_._148.
- NAD + Glycolate <=> NADH + Glyoxalate + H+ in the cytosol. Glycolate:NAD+ oxidoreductase (EC 1.1.1.26, 1.1.1.29, 1.1.99.14), encoded by (1318629_._3_._peg_._148 and 1318629_._3_._peg_._148) or 1318629_._3_._peg_._148.
- NAD + Glycine + Tetrahydrofolate <=> NADH + CO2 + NH3 + 5-10-Methylenetetrahydrofolate in the cytosol. glycine synthase (EC 1.4.4.2, 1.8.1.4, 2.1.2.10), encoded by 1318629_._3_._peg_._116.
- H+ + Hydroxypyruvate <=> CO2 + Glycolaldehyde in the cytosol. hydroxypyruvate carboxy-lyase (glycolaldehyde-forming) (EC 4.1.1.40), encoded by 1318629_._3_._peg_._1051.

Genes: 1318629_._3_._peg_._148, 1318629_._3_._peg_._116, 1318629_._3_._peg_._1051

Subsystem: Glyoxylate and dicarboxylate metabolism